Exopolysaccharide biosynthesis - Acidithiobacillus caldus SM-1
KEGG pathway acu00543
Organism: Acidithiobacillus caldus SM-1 (Prokaryotes > Bacteria > other Pseudomonadota > Acidithiobacillus)
Projected from a reference pathway through KEGG orthologs, so not all of it need apply to this organism.
Class: Metabolism > Glycan biosynthesis and metabolism

[Genes]
* Atc_0825: Serine acetyltransferase [K00640; EC 2.3.1.30]
